L-tryptophan degradation VI (via tryptamine) in an organism or community that the file does not name
Subsystem of ecoli (jotech/gapseq), a genome-scale metabolic model of an organism or community that the file does not name. It holds 18 reactions and 2 genes.

1. Tryptamine:oxygen oxidoreductase(deaminating)(flavin-containing) (rxn01564_c0), EC 1.4.3.21, 1.4.3.4
   H2O + O2 + Tryptamine -> H2O2 + NH3 + Indoleacetaldehyde  (cytosol)
   Genes: NP_415904.3 or NP_416540.1
   KEGG R02173; MetaNetX MNXR104952

2. Tyramine:oxygen oxidoreductase(deaminating)(flavin-containing) (rxn01715_c0), EC 1.4.3.21, 1.4.3.4
   H2O + O2 + Tyramine -> H2O2 + NH3 + 4-Hydroxyphenylacetaldehyde  (cytosol)
   Genes: NP_415904.3 or NP_416540.1
   KEGG R02382; MetaNetX MNXR104996

3. Aminoacetone:oxygen oxidoreductase(deaminating)(flavin-containing) (rxn01833_c0), EC 1.4.3.21, 1.4.3.4
   H2O + O2 + Aminoacetone -> H2O2 + NH3 + 2-Oxopropanal  (cytosol)
   Genes: NP_415904.3 or NP_416540.1
   KEGG R02529; MetaNetX MNXR95149

4. 4-[(1R)-2-Amino-1-hydroxyethyl]-1,2-benzenediol:oxygen oxidoreductase(deaminating)(flavin-containing) (rxn01836_c0), EC 1.4.3.21, 1.4.3.4
   H2O + O2 + Arterenol -> H2O2 + NH3 + 3,4-Dihydroxymandelaldehyde  (cytosol)
   Genes: NP_415904.3 or NP_416540.1
   KEGG R02532; MetaNetX MNXR94988

5. Phenethylamine:oxygen oxidoreductase (deaminating) (rxn01903_c0), EC 1.4.3.21, 1.4.3.4
   H2O + O2 + Phenethylamine -> H2O2 + NH3 + alpha-Tolualdehyde  (cytosol)
   Genes: NP_415904.3 or NP_416540.1
   KEGG R02613; MetaNetX MNXR102461

6. 5-Hydroxytryptamine:oxygen oxidoreductase(deaminating)(flavin-containing) (rxn02081_c0), EC 1.4.3.21, 1.4.3.4
   H2O + O2 + Serotonin -> H2O2 + NH3 + 5-Hydroxyindoleacetaldehyde  (cytosol)
   Genes: NP_415904.3 or NP_416540.1
   KEGG R02908; MetaNetX MNXR95082

7. 4-[(1R)-1-Hydroxy-2-(methylamino)ethyl]-1,2-benzenediol:oxygen oxidoreductase(deaminating)(flavin-containing) (rxn02087_c0), EC 1.4.3.21, 1.4.3.4
   H2O + O2 + L-Adrenaline -> H2O2 + 3,4-Dihydroxymandelaldehyde + Methanamine  (cytosol)
   Genes: NP_415904.3 or NP_416540.1
   KEGG R02919; MetaNetX MNXR107825

8. N-Acetylputrescine:oxygen oxidoreductase(deaminating)(flavin-containing) (rxn02826_c0), EC 1.4.3.21, 1.4.3.4
   H2O + O2 + N-Acetylputrescine -> H2O2 + NH3 + N4-Acetylaminobutanal  (cytosol)
   Genes: NP_415904.3 or NP_416540.1
   KEGG R04025; MetaNetX MNXR95900

9. 4-(2-Aminoethyl)-1,2-benzenediol:oxygen oxidoreductase(deaminating)(flavin-containing) (rxn02993_c0), EC 1.4.3.21, 1.4.3.4
   H2O + O2 + Dopamine -> H2O2 + NH3 + Protocatechuatealdehyde  (cytosol)
   Genes: NP_415904.3 or NP_416540.1
   KEGG R04300; MetaNetX MNXR94989

10. N-Methylhistamine:oxygen oxidoreductase (deaminating) (copper-containing) (rxn03195_c0), EC 1.4.3.21, 1.4.3.4
   H2O + O2 + 3-Methylhistamine -> H2O2 + NH3 + Methylimidazoleacetaldehyde  (cytosol)
   Genes: NP_415904.3 or NP_416540.1
   KEGG R04674; MetaNetX MNXR109037

11. 3-Methoxytyramine:oxygen oxidoreductase (deaminating) (copper-containing) (rxn03342_c0), EC 1.4.3.21, 1.4.3.4
   H2O + O2 + 3-Methoxytyramine -> H2O2 + NH3 + 3-Methoxy-4-hydroxyphenylacetaldehyde  (cytosol)
   Genes: NP_415904.3 or NP_416540.1
   KEGG R04890; MetaNetX MNXR94931

12. L-Normetanephrine:oxygen oxidoreductase (deaminating) (copper-containing) (rxn03345_c0), EC 1.4.3.21, 1.4.3.4
   H2O + O2 + L-Normetanephrine -> H2O2 + NH3 + 3-Methoxy-4-hydroxyphenylglycolaldehyde  (cytosol)
   Genes: NP_415904.3 or NP_416540.1
   KEGG R04893; MetaNetX MNXR109198

13. L-Metanephrine:oxygen oxidoreductase (deaminating) (flavin-containing) (rxn03346_c0), EC 1.4.3.21, 1.4.3.4
   H2O + O2 + L-Metanephrine -> H2O2 + Methanamine + 3-Methoxy-4-hydroxyphenylglycolaldehyde  (cytosol)
   Genes: NP_415904.3 or NP_416540.1
   KEGG R04894; MetaNetX MNXR109199

14. 3-Hydroxykynurenamine:oxygen oxidoreductase(deaminating)(flavin-containing) (rxn03358_c0), EC 1.4.3.21, 1.4.3.4
   O2 + 3-Hydroxykynurenamine -> H2O2 + NH3 + Quinoline-4,8-diol  (cytosol)
   Genes: NP_415904.3 or NP_416540.1
   KEGG R04907; MetaNetX MNXR94907

15. 5-Hydroxykynurenamine:oxygen oxidoreductase(deaminating)(flavin-containing) (rxn03359_c0), EC 1.4.3.21, 1.4.3.4
   O2 + 5-Hydroxykynurenamine -> H2O2 + NH3 + Quinoline-4,6-diol  (cytosol)
   Genes: NP_415904.3 or NP_416540.1

16. didemethylcitalopram:oxygen oxidoreductase(deaminating)(flavin-containing) (rxn11875_c0), EC 1.4.3.21, 1.4.3.4
   H2O + O2 + Didemethylcitalopram -> H2O2 + NH3 + Citalopram aldehyde  (cytosol)
   Genes: NP_415904.3 or NP_416540.1
   KEGG R08348; MetaNetX MNXR97217

17. Citalopram:oxygen oxidoreductase(deaminating)(flavin-containing) (rxn12038_c0), EC 1.4.3.21, 1.4.3.4
   H2O + O2 + Citalopram -> H2O2 + Citalopram aldehyde + (CH3)2NH  (cytosol)
   Genes: NP_415904.3 or NP_416540.1
   KEGG R08346; MetaNetX MNXR111897

18. Demethylcitalopram:oxygen oxidoreductase(deaminating)(flavin-containing) (rxn12039_c0), EC 1.4.3.21, 1.4.3.4
   H2O + O2 + Demethylcitalopram -> H2O2 + Methanamine + Citalopram aldehyde  (cytosol)
   Genes: NP_415904.3 or NP_416540.1
   KEGG R08347; MetaNetX MNXR111898